reconC (gabrielatof/MCF7-Fn-MetabolicModel): Miscellaneous
Organism: Homo sapiens
4 reactions and 13 genes.

1. catalase A, peroxisomal, EC 1.11.1.6
   2 hydrogen peroxide -> dioxygen + 2 H2O  (peroxisome)
   Genes: CAT
   Evidence: PMID 18634816, 18634817

2. carboxylic acid dissociation, EC 4.2.1.1
   H2O + CO2 <-> H+ + hydrogencarbonate  (cytoplasm)
   Genes: CA1 or CA12 or CA14 or CA2 or CA3 or CA4 or CA6 or CA7 or CA9 or CA13
   Evidence: PMID 11101628, 11172051, 11676494, 14600151, 7574487

3. carboxylic acid dissociation, EC 4.2.1.1
   H2O + CO2 <-> H+ + hydrogencarbonate  (mitochondrion)
   Genes: CA5A or CA5B
   Evidence: PMID 10677517

4. inorganic diphosphatase, nuclear, EC 3.6.1.1
   H2O + diphosphate(3-) -> H+ + 2 phosphate  (nucleus)

Genes: CAT, CA1, CA12, CA14, CA2, CA3, CA4, CA6, CA7, CA9, CA13, CA5A, CA5B